A KEGG organism pathway
Organism: Staphylococcus aureus subsp. aureus MRSA252 (MRSA) (Prokaryotes > Bacteria > Bacilli > Staphylococcus)
Derived from the reference map by orthology, which does not show that the pathway is active here.

## Reactions
- D-Ribose 5-phosphate + D-Glyceraldehyde 3-phosphate + L-Glutamine => Pyridoxal phosphate. D-Ribose 5-phosphate + D-Glyceraldehyde 3-phosphate + L-Glutamine <=> Pyridoxal phosphate + L-Glutamate + 3 H2O + Orthophosphate (R10089, EC 4.3.3.6). Catalysed by pyridoxal 5'-phosphate synthase pdxS subunit: SAR0522; pyridoxal 5'-phosphate synthase pdxT subunit: SAR0523.
- O-Phospho-4-hydroxy-L-threonine => 4-Hydroxy-L-threonine. O-Phospho-4-hydroxy-L-threonine + H2O <=> 4-Hydroxy-L-threonine + Orthophosphate (R05086, EC 4.2.3.1). Catalysed by threonine synthase: thrC (SAR1339).
- Pyridoxal => Pyridoxal phosphate. ATP + Pyridoxal <=> ADP + Pyridoxal phosphate (R00174, EC 2.7.1.35). Catalysed by pyridoxine kinase: SAR0585.
- Pyridoxine => Pyridoxine phosphate. ATP + Pyridoxine <=> ADP + Pyridoxine phosphate (R01909, EC 2.7.1.35). Catalysed by pyridoxine kinase: SAR0585.
- Pyridoxamine => Pyridoxamine phosphate. ATP + Pyridoxamine <=> ADP + Pyridoxamine phosphate (R02493, EC 2.7.1.35). Catalysed by pyridoxine kinase: SAR0585.

This pathway is Vitamin B6 metabolism - Staphylococcus aureus subsp. aureus MRSA252 (MRSA).
KEGG pathway sar00750
Class: Metabolism > Metabolism of cofactors and vitamins

## Modules complete in this genome
- Pyridoxal phosphate biosynthesis, R5P + glyceraldehyde-3P + glutamine => pyridoxal-P (M00916)
